# Biotin metabolism - Treponema pallidum Fribourg-Blanc
KEGG pathway tpb00780
Organism: Treponema pallidum Fribourg-Blanc (Prokaryotes > Bacteria > Spirochaetota > Treponema)
The steps and any description are KEGG's general ones. This genome's genes are matched to them by orthology.
Class: Metabolism > Metabolism of cofactors and vitamins

[Reactions]
Biotin => Biotinyl-5'-AMP. ATP + Biotin <=> Diphosphate + Biotinyl-5'-AMP (R01074, EC 6.3.4.15). Catalysed by BirA family transcriptional regulator, biotin operon repressor / biotin---[acetyl-CoA-carboxylase] ligase: birA (TPFB_0357).
Biotinyl-5'-AMP => Holo-[carboxylase]. Biotinyl-5'-AMP + Apo-[carboxylase] <=> AMP + Holo-[carboxylase] (R05145, EC 6.3.4.15). Catalysed by BirA family transcriptional regulator, biotin operon repressor / biotin---[acetyl-CoA-carboxylase] ligase: birA.
